Glycerophospholipid metabolism in Helicobacter pylori (strain v225d)
Subsystem of Path2Models BMID000000142429, a genome-scale metabolic model of Helicobacter pylori (strain v225d). It holds 14 reactions and 11 genes.
The model assigns no subsystems; reactions are grouped by the KEGG pathway of their KEGG reaction, so a group may be only a fragment of its pathway. Arrows are two-way because the pipeline did not curate directions.

1. CDP-diacylglycerol:L-serine 3-phosphatidyltransferase, EC 2.7.8.8
   H(+) + CMP + 3-sn-phosphatidyl-L-serine <=> a CDP-diacylglycerol + L-serine  (intracellular)
   Genes: HPV225_0396
   KEGG R01800

2. CTP:phosphatidate cytidyltransferase, EC 2.7.7.41
   H(+) + diphosphate(3-) + a CDP-diacylglycerol <=> H(+) + a 1,2-diacylglycerol-3-phosphate + CTP(3-)  (intracellular)
   Genes: HPV225_0231
   KEGG R01799

3. acyl-CoA:1-acyl-sn-glycerol-3-phosphate 2-O-acyltransferase, EC 2.3.1.51
   a 1,2-diacylglycerol-3-phosphate + CoA <=> 1-acyl-sn-glycerol 3-phosphate + acyl-CoA  (intracellular)
   Genes: HPV225_1386
   KEGG R02241

4. acyl-CoA:sn-glycerol-3-phosphate 1-O-acyltransferase, EC 2.3.1.15
   CoA + 1-acyl-sn-glycerol 3-phosphate <=> acyl-CoA + sn-glycerol 3-phosphate(2-)  (intracellular)
   Genes: HPV225_0215 or HPV225_1505
   KEGG R00851

5. sn-Glycerol-3-phosphate:NAD+ 2-oxidoreductase, EC 1.1.1.261, 1.1.1.8, 1.1.1.94
   H(+) + NADH(2-) + glycerone phosphate <=> sn-glycerol 3-phosphate(2-) + NAD(+)  (intracellular)
   Genes: HPV225_0988
   KEGG R00842

6. sn-Glycerol-3-phosphate:NADP+ 2-oxidoreductase, EC 1.1.1.261, 1.1.1.94
   H(+) + NADPH + glycerone phosphate <=> NADP(+) + sn-glycerol 3-phosphate(2-)  (intracellular)
   Genes: HPV225_0988
   KEGG R00844

7. Phosphatidylglycerophosphate phosphohydrolase, EC 3.1.3.27
   H2O + 3-(3-sn-phosphatidyl)-sn-glycerol 1-phosphate <=> sn-glycerol 3-phosphate(2-) + phosphate  (intracellular)
   Genes: HPV225_0745
   KEGG R02029

8. CDP-diacylglycerol:sn-glycerol-3-phosphate 3-phosphatidyltransferase, EC 2.7.8.5
   H(+) + CMP + 3-(3-sn-phosphatidyl)-sn-glycerol 1-phosphate <=> a CDP-diacylglycerol + sn-glycerol 3-phosphate(2-)  (intracellular)
   Genes: HPV225_0452
   KEGG R01801

9. CDP-diacylglycerol phosphatidylhydrolase, EC 3.6.1.26
   H2O + a CDP-diacylglycerol <=> 2 H(+) + a 1,2-diacylglycerol-3-phosphate + CMP  (intracellular)
   Genes: HPV225_0892
   KEGG R01797

10. ATP:1,2-diacylglycerol 3-phosphotransferase, EC 2.7.1.107
   H(+) + a 1,2-diacylglycerol-3-phosphate + ADP <=> ATP + 1,2-diacyl-sn-glycerol  (intracellular)
   Genes: HPV225_0708
   KEGG R02240

11. 1,2-diacyl-sn-glycerol 3-phosphate phosphohydrolase, EC 3.1.3.4, 3.1.3.81
   1,2-diacyl-sn-glycerol + phosphate <=> a 1,2-diacylglycerol-3-phosphate + H2O  (intracellular)
   Genes: HPV225_0708
   KEGG R02239

12. CTP:1,2-diacyl-sn-glycerol 3-phosphotransferase, EC 2.7.1.174
   H(+) + a 1,2-diacylglycerol-3-phosphate + CDP <=> 1,2-diacyl-sn-glycerol + CTP(3-)  (intracellular)
   Genes: HPV225_0708
   KEGG R09944

13. L-1-phosphatidylethanolamine:L-serine phosphatidyltransferase, EC 2.7.8.29
   ethanolamine + 3-sn-phosphatidyl-L-serine <=> sn-glycero-3-phosphoethanolamine zwitterion + L-serine  (intracellular)
   Genes: HPV225_1393
   KEGG R07376

14. Phsophatidyl-L-serine carboxy-lyase, EC 4.1.1.65
   H(+) + 3-sn-phosphatidyl-L-serine <=> CO(2) + sn-glycero-3-phosphoethanolamine zwitterion  (intracellular)
   Genes: HPV225_1393
   KEGG R02055